Path2Models BMID000000140774: Glycosaminoglycan degradation
Organism: Enterobacter cloacae subsp. cloacae (strain ATCC 13047 / DSM 30054 / NBRC 13535 / NCDC 279-56)
2 reactions and 1 gene.
The model assigns no subsystems; reactions are grouped by the KEGG pathway of their KEGG reaction, so a group may be only a fragment of its pathway. Arrows are two-way because the pipeline did not curate directions.

reaction | equation | compartment | EC | gene rule | PMID
MNXR17571_i: R07809_c | H2O + MNXM9280 ⇌ N-acetyl-D-galactosamine + MNXM9325 | intracellular | 3.2.1.52 | ECL_00661 | -
MNXR17572_i: R07810_c | H2O + MNXM7904 ⇌ N-acetyl-D-galactosamine + MNXM9325 | intracellular | 3.2.1.52 | ECL_00661 | -